model_saz_final (SophiaSantos/DesignOptimizationMicrobialCommunities): Drains pathway
Organism: an organism or community that the file does not name
60 reactions.

Boundary reactions, extracellular, leaves the system: L-Threonine; H+; Diphosphate; Hydrogen; L-Leucine; beta-Alanine; L-Aspartate; N-Acetylornithine; L-Asparagine; L-Glutamate; L-Phenylalanine; N-Carbamoyl-L-aspartate; L-Citrulline; L-Tryptophan; L-Glutamine; (S)-2-Aminobutanoate; Thiosulfate; L-Isoleucine; LL-2,6-Diaminoheptanedioate; e-Biomass; Acetate; D-Glutamine; S-Adenosyl-L-homocysteine; L-Alanine; Carbamate; 4-Phospho-L-aspartate; D-Alanine; Sulfite; Cellulose; L-Serine; L-Ornithine; L-Homoserine; Hydrogen sulfide; L-Cysteine; meso-2,6-Diaminoheptanedioate; L-Proline; L-Methionine; L-Tyrosine; L-Aspartate 4-semialdehyde; D-Glutamate; Sulfate; L-Arginine; Fe3+; HCO3-; S-Adenosyl-L-methionine; Glycine; L-Glutamate 5-semialdehyde; L-Homocysteine; O-Phospho-L-homoserine; L-Histidine; L-Lysine; e-Biomass; L-Valine.

Boundary reactions, extracellular, both ways: Sulfur; H2O; Fe2+; CO2; Oxygen; Ammonia; Orthophosphate.